UMP biosynthesis I in an organism or community that the file does not name
Subsystem of DF (cumbof/muODE), a genome-scale metabolic model of an organism or community that the file does not name. It holds 8 reactions and 6 genes.

1. hydrogen-carbonate:L-glutamine amido-ligase (ADP-forming, carbamate-phosphorylating) (rxn00414_c0), EC 6.3.5.5
   H2O + 2 ATP + L-Glutamine + H2CO3 → Phosphate + 2 H+ + 2 ADP + L-Glutamate + Carbamoylphosphate  (cytosol)
   Genes: CP102279_1_1774 and CP102279_1_1775

2. Carbamoyl-phosphate:L-aspartate carbamoyltransferase (rxn01018_c0), EC 2.1.3.2
   Carbamoylphosphate + L-Aspartate ⇌ Phosphate + H+ + N-Carbamoyl-L-aspartate  (cytosol)
   Genes: CP102279_1_1695

3. (S)-Dihydroorotate amidohydrolase (rxn01465_c0), EC 3.5.2.3
   H2O + S-Dihydroorotate ⇌ H+ + N-Carbamoyl-L-aspartate  (cytosol)
   Genes: CP102279_1_991

4. rxn07456 (rxn07456_c0), EC 6.3.5.5
   NH3 + 2 ATP + H2CO3 → Phosphate + 2 H+ + 2 ADP + Carbamoylphosphate  (cytosol)
   Genes: CP102279_1_1774 and CP102279_1_1775

5. (S)-dihydroorotate:quinone oxidoreductase (rxn08335_c0), EC 1.3.98.1
   S-Dihydroorotate + Ubiquinone-8 → Orotate + Ubiquinol-8  (cytosol)

6. Orotidine-5'-phosphate:diphosphate phospho-alpha-D-ribosyl-transferase (rxn01362_c0), EC 2.4.2.10
   PRPP + Orotate → PPi + H+ + Orotidylic acid  (cytosol)
   Genes: CP102279_1_2207

7. orotidine-5'-phosphate carboxy-lyase (UMP-forming) (rxn00710_c0), EC 4.1.1.23
   H+ + Orotidylic acid → CO2 + UMP  (cytosol)
   Genes: CP102279_1_2211

8. 5-fluorouridine monophosphate:diphosphate phospho-alpha-D-ribosyl-transferase (rxn11759_c0), EC 2.4.2.10
   PRPP + 5-FU → PPi + 5-Fluorouridine monophosphate  (cytosol)
   Genes: CP102279_1_2207